Thiamine metabolism - Tetragenococcus halophilus YJ1
KEGG pathway tey00730
Organism: Tetragenococcus halophilus YJ1 (Prokaryotes > Bacteria > Bacilli > Tetragenococcus)
Genes are placed on KEGG's reference pathway by orthology. The organism may not use every step.
Class: Metabolism > Metabolism of cofactors and vitamins

[Thiamine salvage pathway, HMP/HET => TMP (module M00899, complete in this genome)]
Step 1: 5-(2-Hydroxyethyl)-4-methylthiazole => 4-Methyl-5-(2-phosphooxyethyl)thiazole. ATP + 5-(2-Hydroxyethyl)-4-methylthiazole <=> ADP + 4-Methyl-5-(2-phosphooxyethyl)thiazole (R04448, EC 2.7.1.50). Catalysed by hydroxyethylthiazole kinase: GLW17_06560.
Step 2: New starting compound: 4-Amino-5-hydroxymethyl-2-methylpyrimidine => 4-Amino-2-methyl-5-(phosphooxymethyl)pyrimidine. ATP + 4-Amino-5-hydroxymethyl-2-methylpyrimidine <=> ADP + 4-Amino-2-methyl-5-(phosphooxymethyl)pyrimidine (R03471, EC 2.7.1.49). Catalysed by hydroxymethylpyrimidine/phosphomethylpyrimidine kinase: thiD (GLW17_06550).
Step 3: 4-Amino-2-methyl-5-(phosphooxymethyl)pyrimidine => 4-Amino-5-hydroxymethyl-2-methylpyrimidine diphosphate. ATP + 4-Amino-2-methyl-5-(phosphooxymethyl)pyrimidine <=> ADP + 4-Amino-5-hydroxymethyl-2-methylpyrimidine diphosphate (R04509, EC 2.7.4.7). Catalysed by hydroxymethylpyrimidine/phosphomethylpyrimidine kinase: thiD.
Step 4: 4-Amino-5-hydroxymethyl-2-methylpyrimidine diphosphate + 4-Methyl-5-(2-phosphooxyethyl)thiazole => Thiamin monophosphate. 4-Amino-5-hydroxymethyl-2-methylpyrimidine diphosphate + 4-Methyl-5-(2-phosphooxyethyl)thiazole <=> Diphosphate + Thiamin monophosphate (R03223, EC 2.5.1.3). Catalysed by thiamine-phosphate pyrophosphorylase: GLW17_06555.

[Further reactions]
Adenylyl-[sulfur-carrier protein] => Thiocarboxy-[sulfur-carrier protein]. [Enzyme]-S-sulfanylcysteine + Adenylyl-[sulfur-carrier protein] + Reduced acceptor <=> AMP + Thiocarboxy-[sulfur-carrier protein] + [Enzyme]-cysteine + Acceptor (R07461, EC 2.8.1.4). Catalysed by tRNA uracil 4-sulfurtransferase: thiI (GLW17_03600).
4-Amino-5-hydroxymethyl-2-methylpyrimidine diphosphate + 2-(2-Carboxy-4-methylthiazol-5-yl)ethyl phosphate => Thiamin monophosphate. 4-Amino-5-hydroxymethyl-2-methylpyrimidine diphosphate + 2-(2-Carboxy-4-methylthiazol-5-yl)ethyl phosphate <=> Thiamin monophosphate + Diphosphate + CO2 (R10712, EC 2.5.1.3). Catalysed by thiamine-phosphate pyrophosphorylase: GLW17_06555.
Thiamin monophosphate => Thiamine. Thiamin monophosphate + H2O <=> Thiamine + Orthophosphate (R02135, EC 3.1.3.100). Catalysed by ribosome biogenesis GTPase / thiamine phosphate phosphatase: rsgA (GLW17_07055).
Thiamine => Thiamin diphosphate. ATP + Thiamine <=> AMP + Thiamin diphosphate (R00619, EC 2.7.6.2). Catalysed by thiamine pyrophosphokinase: GLW17_07065.
Thiamin diphosphate => Thiamin monophosphate. Thiamin diphosphate + H2O <=> Thiamin monophosphate + Orthophosphate (R00615, EC 3.6.1.-). Catalysed by ribosome biogenesis GTPase / thiamine phosphate phosphatase: rsgA.
Thiamin diphosphate => Thiamin triphosphate. Thiamin diphosphate + ADP <=> Thiamin triphosphate + AMP (R11319, EC 2.7.4.3). Catalysed by adenylate kinase: GLW17_08215.
[Enzyme]-cysteine + L-Cysteine => [Enzyme]-S-sulfanylcysteine. [Enzyme]-cysteine + L-Cysteine <=> [Enzyme]-S-sulfanylcysteine + L-Alanine (R07460, EC 2.8.1.7). Catalysed by cysteine desulfurase: GLW17_08885, GLW17_03605.

[Modules complete in this genome]
Thiamine salvage pathway, HMP/HET => TMP (M00899)
